Methionine Metabolism in Prevotella multisaccharivorax DSM 17128
Subsystem of EMBL GEMs Prevotella multisaccharivorax DSM 17128, a genome-scale metabolic model of Prevotella multisaccharivorax DSM 17128. It holds 17 reactions and 12 genes.
The model file names no subsystems; reactions are grouped by the subsystem or pathway that their identifiers have in BiGG, VMH, KEGG or MetaCyc, so a group may be only a fragment of its pathway.

- Acetyl-CoA + L-Homoserine <-> CoA + O Acetyl L homoserine in the cytosol. Homoserine O trans acetylase (EC 2.3.1.31), encoded by WP_007573557.1 or WP_007574516.1.
- Hydrogen sulfide + O Acetyl L homoserine -> Acetate + H+ + L-Homocysteine in the cytosol. O acetylhomoserine  thiol  lyase (EC 2.5.1.49), encoded by WP_007573557.1 or WP_007576104.1.
- 5-Methyltetrahydrofolate + L-Homocysteine -> H+ + L-Methionine + 5,6,7,8-Tetrahydrofolate in the cytosol. Methionine synthase (EC 2.1.1.13), encoded by WP_007576155.1 or WP_040558714.1.
- ATP + H2O + L-Methionine -> S-Adenosyl-L-methionine + Phosphate + Diphosphate in the cytosol. Methionine adenosyltransferase (EC 2.5.1.6), encoded by WP_007573260.1.
- S-Adenosyl-L-methionine + Cytosine <-> S-Adenosyl-L-homocysteine + H+ + 5-Methylcytosine in the cytosol. Cytosine 5 methyltransferase (EC 2.1.1.37), no gene assigned.
- S-Adenosyl-L-homocysteine + H2O -> Adenine + S-Ribosyl-L-homocysteine in the cytosol. S-adenosylhomocysteine nucleosidase (EC 3.2.2.9), encoded by WP_007574087.1.
- S-Ribosyl-L-homocysteine -> 4,5-dihydroxy-2,3-pentanedione + L-Homocysteine in the cytosol. S-ribosylhomocysteine cleavage enzyme (EC 4.4.1.21), encoded by WP_007574086.1.
- 4,5-dihydroxy-2,3-pentanedione -> H2O + 4-hydroxy-5-methyl-3(2H)-furanone in the cytosol. 4,5-dihydroxy-2,3-pentanedione cyclization (spontaneous), spontaneous (no gene).
- 5-Methyltetrahydrofolate + L-Homocysteine -> L-Methionine + 5,6,7,8-Tetrahydrofolate in the cytosol. METS (EC 2.1.1.13), encoded by WP_007576155.1 or WP_040558714.1.
- Hydrogen peroxide + L-Methionine -> H2O + L-Methionine Sulfoxide in the cytosol. Methionine oxidation (spontaneous), spontaneous (no gene).
- L-Methionine Sulfoxide + Reduced thioredoxin -> H2O + L-Methionine + Oxidized thioredoxin in the cytosol. L-methionine-S-oxide reductase (EC 1.8.4.14), encoded by WP_007574959.1 or (WP_007573819.1 and WP_007574959.1) or (WP_007574959.1 and WP_007575378.1).
- Hydrogen peroxide + L-Methionine -> H2O + L-methionine-R-sulfoxide in the cytosol. Methionine oxidation 2 (spontaneous), spontaneous (no gene).
- L-methionine-R-sulfoxide + Reduced thioredoxin -> H2O + L-Methionine + Oxidized thioredoxin in the cytosol. L-methionine-R-sulfoxide reductase (EC 1.8.4.14), encoded by WP_007574959.1.
- L-Homoserine + Succinyl-CoA -> CoA + O-Succinyl-L-homoserine in the cytosol. Homoserine O-succinyltransferase (EC 2.3.1.46), encoded by WP_007574516.1.
- L-Cysteine + O-Succinyl-L-homoserine -> L-Cystathionine + H+ + Succinate in the cytosol. O-succinylhomoserine lyase (L-cysteine) (EC 2.5.1.48), encoded by WP_007576104.1.
- L-Cystathionine + H2O -> L-Homocysteine + Ammonium + Pyruvate in the cytosol. Cystathionine b-lyase (EC 4.4.1.8), encoded by WP_007572306.1.
- Hydrogen sulfide + O-Succinyl-L-homoserine -> H+ + L-Homocysteine + Succinate in the cytosol. O-succinylhomoserine lyase (H2S) (EC 2.5.1.48), encoded by WP_007573557.1.

Genes: WP_007574087.1, WP_007573557.1, WP_007576104.1, WP_007572306.1, WP_007574516.1, WP_007573260.1, WP_007576155.1, WP_040558714.1, WP_007574959.1, WP_007573819.1, WP_007575378.1, WP_007574086.1